A KEGG organism pathway
Organism: Sphingobium sp. CAP-1 (Prokaryotes > Bacteria > Alphaproteobacteria > Sphingobium)
Derived from the reference map by orthology, which does not show that the pathway is active here.
Only part of this genome's gene assignments is listed here.

## Reactions
3,4-Dihydroxybenzoate => 4-Carboxy-2-hydroxymuconate semialdehyde. 3,4-Dihydroxybenzoate + Oxygen <=> 4-Carboxy-2-hydroxymuconate semialdehyde (R01632, EC 1.13.11.8). Catalysed by protocatechuate 4,5-dioxygenase, alpha chain: ligA (GL174_18730), ligA (GL174_21705).
Vanillate => 3,4-Dihydroxybenzoate. Vanillate + Tetrahydrofolate <=> 3,4-Dihydroxybenzoate + 5-Methyltetrahydrofolate (R10136, EC 2.1.1.341). Catalysed by vanillate/3-O-methylgallate O-demethylase: GL174_14870.
Benzonitrile => Benzoate. Benzonitrile + 2 H2O <=> Benzoate + Ammonia (R05591, EC 3.5.5.1). Catalysed by nitrilase: GL174_01575.
3-O-Methylgallate => 2-Pyrone-4,6-dicarboxylate. 3-O-Methylgallate + Oxygen <=> 2-Pyrone-4,6-dicarboxylate + Methanol (R04280, EC 1.13.11.8). Catalysed by protocatechuate 4,5-dioxygenase, alpha chain: ligA.
3-O-Methylgallate => Gallate. 3-O-Methylgallate + Tetrahydrofolate <=> Gallate + 5-Methyltetrahydrofolate (R09271, EC 2.1.1.341). Catalysed by vanillate/3-O-methylgallate O-demethylase: GL174_14870.
Gallate => (1E)-4-Oxobut-1-ene-1,2,4-tricarboxylate. Gallate + Oxygen <=> (1E)-4-Oxobut-1-ene-1,2,4-tricarboxylate (R09565, EC 1.13.11.8). Catalysed by protocatechuate 4,5-dioxygenase, alpha chain: ligA.
3-O-Methylgallate => 4-Carboxy-2-hydroxy-6-methoxy-6-oxohexa-2,4-dienoate. 3-O-Methylgallate + Oxygen <=> 4-Carboxy-2-hydroxy-6-methoxy-6-oxohexa-2,4-dienoate (R09272, EC 1.13.11.8). Catalysed by protocatechuate 4,5-dioxygenase, alpha chain: ligA.
5-Carboxyvanillic acid => Vanillate. 5-Carboxyvanillic acid <=> Vanillate + CO2 (R09278). Catalysed by 5-carboxyvanillate decarboxylase: GL174_19290.
2-Hydroxy-2-hydropyrone-4,6-dicarboxylate + NAD+ <=> 2-Pyrone-4,6-dicarboxylate + NADH + H+ (R04278, EC 1.1.1.312). Catalysed by 2-hydroxy-4-carboxymuconate semialdehyde hemiacetal dehydrogenase: GL174_18740.
2-Hydroxy-2-hydropyrone-4,6-dicarboxylate + NADP+ <=> 2-Pyrone-4,6-dicarboxylate + NADPH + H+ (R04279, EC 1.1.1.312). Catalysed by 2-hydroxy-4-carboxymuconate semialdehyde hemiacetal dehydrogenase: GL174_18740.

## Other genes on the map
GL174_18390: p-hydroxycinnamoyl CoA hydratase/lyase [K18383; EC 4.1.2.61]

This pathway is Aminobenzoate degradation - Sphingobium sp. CAP-1.
KEGG pathway spca00627
Class: Metabolism > Xenobiotics biodegradation and metabolism
